Ascorbate and aldarate metabolism in Salmonella enterica subsp enterica serovar Enteritidis str CDC 2010K 1455
Subsystem of AGORA2 Salmonella enterica subsp enterica serovar Enteritidis str CDC 2010K 1455, a genome-scale metabolic model of Salmonella enterica subsp enterica serovar Enteritidis str CDC 2010K 1455, version 2.01. It holds 6 reactions and 4 genes.

- L-ascorbate-6-phosphate + Water => 3-keto-L-gulonate-6-phosphate + proton in the cytosol. L-ascorbate 6-phosphate lactonase (EC 3.1.1.-), encoded by SEEE1455_RS30655. MetaNetX MNXR68413.
- D-Galactarate => 5-Dehydro-4-deoxy-D-glucarate + Water in the cytosol. galactarate dehydratase (EC 4.2.1.42), encoded by SEEE1455_RS34435. MetaNetX MNXR2498.
- 5-Dehydro-4-deoxy-D-glucarate => 2-Hydroxy-3-oxopropanoate + Pyruvate in the cytosol. 5-dehydro-4-deoxyglucarate aldolase (EC 4.1.2.20), encoded by SEEE1455_RS34440. MetaNetX MNXR2674.
- 2-Hydroxy-3-oxopropanoate + Pyruvate <=> 2-Dehydro-3-deoxy-D-glucarate in the cytosol. 2-dehydro-3-deoxyglucarate aldolase (EC 4.1.2.20), encoded by SEEE1455_RS34440. MetaNetX MNXR6097.
- D-glucarate(2-) => 5-Dehydro-4-deoxy-D-glucarate + Water in the cytosol. glucarate dehydratase (EC 4.2.1.40), encoded by SEEE1455_RS35875. MetaNetX MNXR2675.
- D-glucarate(2-) => 2-Dehydro-3-deoxy-D-glucarate + Water in the cytosol. D-glucarate hydro-lyase (EC 4.2.1.40), encoded by SEEE1455_RS35875. MetaNetX MNXR17798.

Genes: SEEE1455_RS34440, SEEE1455_RS30655, SEEE1455_RS34435, SEEE1455_RS35875